One subsystem of . (ModelSEED/MicrobiomeNotebooks), a genome-scale metabolic model of Bilophila wadsworthia ATCC 49260: 16 reactions and 37 genes.
The model file names no subsystems; reactions are grouped by the subsystem or pathway that their identifiers have in BiGG, VMH, KEGG or MetaCyc, so a group may be only a fragment of its pathway.

- NAD + Phosphate + Glyceraldehyde3-phosphate <-> NADH + H+ + 1,3-Bisphospho-D-glycerate in the cytosol. D-Glyceraldehyde-3-phosphate:NAD+ oxidoreductase(phosphorylating) (EC 1.2.1.12, 1.2.1.59), encoded by MLHPCA_01760 or MLHPCA_04500.
- ATP + 3-Phosphoglycerate <-> ADP + 1,3-Bisphospho-D-glycerate in the cytosol. ATP:3-phospho-D-glycerate 1-phosphotransferase (EC 2.7.2.3), encoded by MLHPCA_14050.
- Glyceraldehyde3-phosphate <-> Glycerone-phosphate in the cytosol. D-glyceraldehyde-3-phosphate aldose-ketose-isomerase (EC 5.3.1.1), encoded by MLHPCA_07285.
- 2-Phospho-D-glycerate <-> 3-Phosphoglycerate in the cytosol. 2-Phospho-D-glycerate 2,3-phosphomutase (EC 5.4.2.1, 5.4.2.11, 5.4.2.12), encoded by MLHPCA_17325.
- NAD + Ethanol <-> NADH + H+ + Acetaldehyde in the cytosol. Ethanol:NAD+ oxidoreductase (EC 1.1.1.1, 1.1.1.71), encoded by MLHPCA_01490 or MLHPCA_02490 or MLHPCA_04210 or MLHPCA_05115 or MLHPCA_07040 or MLHPCA_08430 or MLHPCA_10245 or MLHPCA_10450 or MLHPCA_13895 or MLHPCA_17280 or MLHPCA_17730 or MLHPCA_02490.
- H2O + NAD + Acetaldehyde -> NADH + Acetate + 2 H+ in the cytosol. Acetaldehyde:NAD+ oxidoreductase (EC 1.2.1.3, 1.2.1.5), encoded by MLHPCA_01490 or MLHPCA_10200.
- 2-Phospho-D-glycerate <-> H2O + Phosphoenolpyruvate in the cytosol. 2-phospho-D-glycerate hydro-lyase (phosphoenolpyruvate-forming) (EC 4.2.1.11), encoded by MLHPCA_08745.
- ADP + Phosphoenolpyruvate + H+ -> ATP + Pyruvate in the cytosol. ATP:pyruvate 2-O-phosphotransferase (EC 2.7.1.40), encoded by MLHPCA_00575.
- Pyruvate + TPP + H+ -> CO2 + 2-Hydroxyethyl-ThPP in the cytosol. pyruvate:thiamin diphosphate acetaldehydetransferase (decarboxylating) (EC 1.2.4.1, 2.2.1.6, 4.1.1.1), encoded by MLHPCA_13405 or MLHPCA_12890 or MLHPCA_04055 or MLHPCA_12895.
- Lipoamide + 2-Hydroxyethyl-ThPP -> TPP + S-Acetyldihydrolipoamide in the cytosol. 2-(alpha-Hydroxyethyl)thiamine diphosphate:lipoamide (EC 1.2.4.1), encoded by MLHPCA_13405.
- CoA + S-Acetyldihydrolipoamide -> Acetyl-CoA + Dihydrolipoamide in the cytosol. acetyl-CoA:enzyme N6-(dihydrolipoyl)lysine S-acetyltransferase (EC 2.3.1.12), encoded by MLHPCA_13410.
- ADP + Phosphate + Acetyl-CoA -> ATP + CoA + Acetate in the cytosol. Acetate:CoA ligase (ADP-forming) (EC 6.2.1.13), encoded by MLHPCA_06685 or MLHPCA_18765 or MLHPCA_06135 or MLHPCA_06325 or MLHPCA_21465.
- CoA + Pyruvate + 2 Oxidizedferredoxin -> CO2 + Acetyl-CoA + H+ + 2 Reducedferredoxin in the cytosol. pyruvate:ferredoxin 2-oxidoreductase (CoA-acetylating) (EC 1.2.7.-, 1.2.7.1), encoded by MLHPCA_06335 or MLHPCA_19845 or MLHPCA_06340 or MLHPCA_19840 or MLHPCA_06345 or MLHPCA_19835.
- NADH + Pyruvate + H+ -> NAD + L-Lactate in the cytosol. (S)-Lactate:NAD+ oxidoreductase (EC 1.1.1.27), no gene assigned.
- D-Glucose <-> beta-D-Glucose in the cytosol. D-glucose 1-epimerase (EC 5.1.3.3), encoded by MLHPCA_21125.
- ATP + ALPHA-D-GLUCOSE <-> ADP + H+ + 6-O-phosphonato-alpha-D-glucopyranose in the cytosol. ATP:alpha-D-glucose 6-phosphotransferase (EC 2.7.1.1, 2.7.1.2), encoded by MLHPCA_13785.

Genes: MLHPCA_13405, MLHPCA_06685, MLHPCA_18765, MLHPCA_06135, MLHPCA_06325, MLHPCA_21465, MLHPCA_00575, MLHPCA_01760, MLHPCA_04500, MLHPCA_01490, MLHPCA_10200, MLHPCA_07285, MLHPCA_13410, MLHPCA_14050, MLHPCA_17325, MLHPCA_02490, MLHPCA_04210, MLHPCA_05115, MLHPCA_07040, MLHPCA_08430, MLHPCA_10245, MLHPCA_10450, MLHPCA_13895, MLHPCA_17280, MLHPCA_17730, MLHPCA_12890, MLHPCA_04055, MLHPCA_12895, MLHPCA_08745, MLHPCA_21125, MLHPCA_06335, MLHPCA_19845, MLHPCA_06340, MLHPCA_19840, MLHPCA_06345, MLHPCA_19835, MLHPCA_13785

Subsystem: Glycolysis / Gluconeogenesis